Cardiolipin Biosynthesis CL(a-13:0/i-13:0/i-20:0/23:0) (PW387276)

Organism: Homo sapiens
Category: Metabolic

Description:
Cardiolipin (CL) is an important component of the inner mitochondrial membrane where it constitutes about 20% of the total lipid composition. It is essential for the optimal function of numerous enzymes that are involved in mitochondrial energy metabolism (Wikipedia). Cardiolipin biosynthesis occurs mainly in the mitochondria, but there also exists an alternative synthesis route for CDP-diacylglycerol that takes place in the endoplasmic reticulum. This second route may supplement this pathway. All membrane-localized enzymes are coloured dark green in the image. First, dihydroxyacetone phosphate (or glycerone phosphate) from glycolysis is used by the cytosolic enzyme glycerol-3-phosphate dehydrogenase [NAD(+)] to synthesize sn-glycerol 3-phosphate. Second, the mitochondrial outer membrane enzyme glycerol-3-phosphate acyltransferase esterifies an acyl-group to the sn-1 position of sn-glycerol 3-phosphate to form 1-acyl-sn-glycerol 3-phosphate (lysophosphatidic acid or LPA). Third, the enzyme 1-acyl-sn-glycerol-3-phosphate acyltransferase converts LPA into phosphatidic acid (PA or 1,2-diacyl-sn-glycerol 3-phosphate) by esterifying an acyl-group to the sn-2 position of the glycerol backbone. PA is then transferred to the inner mitochondrial membrane to continue cardiolipin synthesis. Fourth, magnesium-dependent phosphatidate cytidylyltransferase catalyzes the conversion of PA into CDP-diacylglycerol. Fifth, CDP-diacylglycerol--glycerol-3-phosphate 3-phosphatidyltransferase synthesizes phosphatidylglycerophosphate (PGP). Sixth, phosphatidylglycerophosphatase and protein-tyrosine phosphatase dephosphorylates PGP to form phosphatidylglycerol (PG). Last, cardiolipin synthase catalyzes the synthesis of cardiolipin by transferring a phosphatidyl group from a second CDP-diacylglycerol to PG. It requires a divalent metal cation cofactor.

Reactions among these elements:
1. Dihydroxyacetone phosphate + NADH => Glycerol 3-phosphate + NAD; enzyme: Glycerol-3-phosphate dehydrogenase [NAD(+)], cytoplasmic (GPD1)
2. Anteisotridecanoyl-CoA + Glycerol 3-phosphate => Coenzyme A + LysoPA(a-13:0/0:0); enzyme: Glycerol-3-phosphate acyltransferase (GPAM)
3. LysoPA(a-13:0/0:0) + Isotridecanoyl-CoA => PA(a-13:0/i-13:0) + Coenzyme A; enzyme: 1-Acyl-sn-glycerol-3-phosphate acyltransferase epsilon (AGPAT5)
4. Cytidine triphosphate + PA(a-13:0/i-13:0) => Pyrophosphate + CDP-DG(a-13:0/i-13:0); enzyme: Phosphatidate cytidylyltransferase 2 (CDS2)
5. CDP-DG(a-13:0/i-13:0) + Glycerol 3-phosphate => PGP(a-13:0/i-13:0) + Cytidine monophosphate; enzyme: CDP-diacylglycerol--glycerol-3-phosphate 3-phosphatidyltransferase, mitochondrial (PGS1)

Proteins:
Glycerol-3-phosphate dehydrogenase [NAD(+)], cytoplasmic (GPD1, P21695); 1-Acyl-sn-glycerol-3-phosphate acyltransferase epsilon (AGPAT5, Q9NUQ2); Phosphatidate cytidylyltransferase 2 (CDS2, O95674); CDP-diacylglycerol--glycerol-3-phosphate 3-phosphatidyltransferase, mitochondrial (PGS1, Q32NB8); Phosphatidylglycerophosphatase and protein-tyrosine phosphatase 1 (PTPMT1, Q8WUK0); Cardiolipin synthase (CRLS1, Q9UJA2); Glycerol-3-phosphate acyltransferase

Genes in the diagram:
GPAM

Metabolites:
Anteisotridecanoyl-CoA; CDP-DG(a-13:0/i-13:0); Coenzyme A; Cytidine monophosphate; Cytidine triphosphate; Dihydroxyacetone phosphate; Glycerol 3-phosphate; Hydrogen Ion; Isotridecanoyl-CoA; LysoPA(a-13:0/0:0); NAD; NADH; PA(a-13:0/i-13:0); PG(16:0/16:0); PGP(a-13:0/i-13:0); Phosphate; Pyrophosphate; Water

References:
PMID 16678169, PMID 21173190, PMID 22409430, PMID 16460752